Metabolic pathways - Comamonas odontotermitis (part 1 of 8)
KEGG pathway codo01100
Organism: Comamonas odontotermitis (Prokaryotes > Bacteria > Betaproteobacteria > Comamonas)
Projected from a reference pathway through KEGG orthologs, so not all of it need apply to this organism.
Class: Pathway map

Fatty acid biosynthesis, elongation (module M00083, complete in this genome)
(1) Acetyl-[acyl-carrier protein] + Malonyl-[acyl-carrier protein] <=> Acetoacetyl-[acp]. Acetyl-[acyl-carrier protein] + Malonyl-[acyl-carrier protein] <=> Acetoacetyl-[acp] + CO2 + Acyl-carrier protein (R04355, EC 2.3.1.179, 2.3.1.41). Catalysed by 3-oxoacyl-[acyl-carrier-protein] synthase I: fabB (LAD35_18660); 3-oxoacyl-[acyl-carrier-protein] synthase II: fabF (LAD35_07245), fabF (LAD35_16145).
(2) Acetoacetyl-[acp] <=> (3R)-3-Hydroxybutanoyl-[acyl-carrier protein]. (3R)-3-Hydroxybutanoyl-[acyl-carrier protein] + NADP+ <=> Acetoacetyl-[acp] + NADPH + H+ (R04533, EC 1.1.1.100). Catalysed by 3-oxoacyl-[acyl-carrier protein] reductase: LAD35_01470, LAD35_05195, LAD35_09910, fabG (LAD35_16155).
(3) (3R)-3-Hydroxybutanoyl-[acyl-carrier protein] <=> But-2-enoyl-[acyl-carrier protein]. (3R)-3-Hydroxybutanoyl-[acyl-carrier protein] <=> But-2-enoyl-[acyl-carrier protein] + H2O (R04428, EC 4.2.1.59). Catalysed by 3-hydroxyacyl-[acyl-carrier protein] dehydratase / trans-2-decenoyl-[acyl-carrier protein] isomerase: fabA (LAD35_18655); 3-hydroxyacyl-[acyl-carrier-protein] dehydratase: fabZ (LAD35_14105).
(4) But-2-enoyl-[acyl-carrier protein] <=> Butyryl-[acp]. Butyryl-[acp] + NAD+ <=> But-2-enoyl-[acyl-carrier protein] + NADH + H+ (R04429, EC 1.3.1.9). Catalysed by enoyl-[acyl-carrier protein] reductase I: fabI (LAD35_12360). Alternatively: Butyryl-[acp] + NADP+ <=> But-2-enoyl-[acyl-carrier protein] + NADPH + H+ (R04430, EC 1.3.1.10). Catalysed by enoyl-[acyl-carrier protein] reductase I: fabI.
(5) Butyryl-[acp] + Malonyl-[acyl-carrier protein] <=> 3-Oxohexanoyl-[acp]. Butyryl-[acp] + Malonyl-[acyl-carrier protein] <=> 3-Oxohexanoyl-[acp] + CO2 + Acyl-carrier protein (R04952, EC 2.3.1.179, 2.3.1.41). Catalysed by 3-oxoacyl-[acyl-carrier-protein] synthase I: fabB; 3-oxoacyl-[acyl-carrier-protein] synthase II: fabF.
(6) 3-Oxohexanoyl-[acp] <=> (3R)-3-Hydroxyhexanoyl-[acyl-carrier protein]. (3R)-3-Hydroxyhexanoyl-[acyl-carrier protein] + NADP+ <=> 3-Oxohexanoyl-[acp] + NADPH + H+ (R04953, EC 1.1.1.100). Catalysed by 3-oxoacyl-[acyl-carrier protein] reductase: LAD35_01470, LAD35_05195, LAD35_09910, fabG.
(7) (3R)-3-Hydroxyhexanoyl-[acyl-carrier protein] <=> trans-Hex-2-enoyl-[acp]. (3R)-3-Hydroxyhexanoyl-[acyl-carrier protein] <=> trans-Hex-2-enoyl-[acp] + H2O (R04954, EC 4.2.1.59). Catalysed by 3-hydroxyacyl-[acyl-carrier protein] dehydratase / trans-2-decenoyl-[acyl-carrier protein] isomerase: fabA; 3-hydroxyacyl-[acyl-carrier-protein] dehydratase: fabZ.
(8) trans-Hex-2-enoyl-[acp] <=> Hexanoyl-[acp]. Hexanoyl-[acp] + NAD+ <=> trans-Hex-2-enoyl-[acp] + NADH + H+ (R04955, EC 1.3.1.9). Catalysed by enoyl-[acyl-carrier protein] reductase I: fabI. Alternatively: Hexanoyl-[acp] + NADP+ <=> trans-Hex-2-enoyl-[acp] + NADPH + H+ (R04956, EC 1.3.1.10). Catalysed by enoyl-[acyl-carrier protein] reductase I: fabI.
(9) Hexanoyl-[acp] + Malonyl-[acyl-carrier protein] <=> 3-Oxooctanoyl-[acp]. Hexanoyl-[acp] + Malonyl-[acyl-carrier protein] <=> 3-Oxooctanoyl-[acp] + CO2 + Acyl-carrier protein (R04957, EC 2.3.1.179, 2.3.1.41). Catalysed by 3-oxoacyl-[acyl-carrier-protein] synthase I: fabB; 3-oxoacyl-[acyl-carrier-protein] synthase II: fabF.
(10) 3-Oxooctanoyl-[acp] <=> (3R)-3-Hydroxyoctanoyl-[acyl-carrier protein]. (3R)-3-Hydroxyoctanoyl-[acyl-carrier protein] + NADP+ <=> 3-Oxooctanoyl-[acp] + NADPH + H+ (R04536, EC 1.1.1.100). Catalysed by 3-oxoacyl-[acyl-carrier protein] reductase: LAD35_01470, LAD35_05195, LAD35_09910, fabG.
(11) (3R)-3-Hydroxyoctanoyl-[acyl-carrier protein] <=> trans-Oct-2-enoyl-[acp]. (3R)-3-Hydroxyoctanoyl-[acyl-carrier protein] <=> trans-Oct-2-enoyl-[acp] + H2O (R04537, EC 4.2.1.59). Catalysed by 3-hydroxyacyl-[acyl-carrier protein] dehydratase / trans-2-decenoyl-[acyl-carrier protein] isomerase: fabA; 3-hydroxyacyl-[acyl-carrier-protein] dehydratase: fabZ.
(12) trans-Oct-2-enoyl-[acp] <=> Octanoyl-[acp]. Octanoyl-[acp] + NAD+ <=> trans-Oct-2-enoyl-[acp] + NADH + H+ (R04958, EC 1.3.1.9). Catalysed by enoyl-[acyl-carrier protein] reductase I: fabI. Alternatively: Octanoyl-[acp] + NADP+ <=> trans-Oct-2-enoyl-[acp] + NADPH + H+ (R04959, EC 1.3.1.10). Catalysed by enoyl-[acyl-carrier protein] reductase I: fabI.
(13) Octanoyl-[acp] + Malonyl-[acyl-carrier protein] <=> 3-Oxodecanoyl-[acp]. Octanoyl-[acp] + Malonyl-[acyl-carrier protein] <=> 3-Oxodecanoyl-[acp] + CO2 + Acyl-carrier protein (R04960, EC 2.3.1.179, 2.3.1.41). Catalysed by 3-oxoacyl-[acyl-carrier-protein] synthase I: fabB; 3-oxoacyl-[acyl-carrier-protein] synthase II: fabF.
(14) 3-Oxodecanoyl-[acp] <=> (3R)-3-Hydroxydecanoyl-[acyl-carrier protein]. (3R)-3-Hydroxydecanoyl-[acyl-carrier protein] + NADP+ <=> 3-Oxodecanoyl-[acp] + NADPH (R04534, EC 1.1.1.100). Catalysed by 3-oxoacyl-[acyl-carrier protein] reductase: LAD35_01470, LAD35_05195, LAD35_09910, fabG.
(15) (3R)-3-Hydroxydecanoyl-[acyl-carrier protein] <=> trans-Dec-2-enoyl-[acp]. (3R)-3-Hydroxydecanoyl-[acyl-carrier protein] <=> trans-Dec-2-enoyl-[acp] + H2O (R04535, EC 4.2.1.59). Catalysed by 3-hydroxyacyl-[acyl-carrier protein] dehydratase / trans-2-decenoyl-[acyl-carrier protein] isomerase: fabA; 3-hydroxyacyl-[acyl-carrier-protein] dehydratase: fabZ.
(16) trans-Dec-2-enoyl-[acp] <=> Decanoyl-[acp]. Decanoyl-[acp] + NAD+ <=> trans-Dec-2-enoyl-[acp] + NADH + H+ (R04961, EC 1.3.1.9). Catalysed by enoyl-[acyl-carrier protein] reductase I: fabI. Alternatively: Decanoyl-[acp] + NADP+ <=> trans-Dec-2-enoyl-[acp] + NADPH + H+ (R04962, EC 1.3.1.10). Catalysed by enoyl-[acyl-carrier protein] reductase I: fabI.
(17) Decanoyl-[acp] + Malonyl-[acyl-carrier protein] <=> 3-Oxododecanoyl-[acp]. Decanoyl-[acp] + Malonyl-[acyl-carrier protein] <=> 3-Oxododecanoyl-[acp] + CO2 + Acyl-carrier protein (R04963, EC 2.3.1.179, 2.3.1.41). Catalysed by 3-oxoacyl-[acyl-carrier-protein] synthase I: fabB; 3-oxoacyl-[acyl-carrier-protein] synthase II: fabF.
(18) 3-Oxododecanoyl-[acp] <=> (3R)-3-Hydroxydodecanoyl-[acyl-carrier protein]. (3R)-3-Hydroxydodecanoyl-[acyl-carrier protein] + NADP+ <=> 3-Oxododecanoyl-[acp] + NADPH + H+ (R04964, EC 1.1.1.100). Catalysed by 3-oxoacyl-[acyl-carrier protein] reductase: LAD35_01470, LAD35_05195, LAD35_09910, fabG.
(19) (3R)-3-Hydroxydodecanoyl-[acyl-carrier protein] <=> trans-Dodec-2-enoyl-[acp]. (3R)-3-Hydroxydodecanoyl-[acyl-carrier protein] <=> trans-Dodec-2-enoyl-[acp] + H2O (R04965, EC 4.2.1.59). Catalysed by 3-hydroxyacyl-[acyl-carrier protein] dehydratase / trans-2-decenoyl-[acyl-carrier protein] isomerase: fabA; 3-hydroxyacyl-[acyl-carrier-protein] dehydratase: fabZ.
(20) trans-Dodec-2-enoyl-[acp] <=> Dodecanoyl-[acyl-carrier protein]. Dodecanoyl-[acyl-carrier protein] + NAD+ <=> trans-Dodec-2-enoyl-[acp] + NADH + H+ (R04724, EC 1.3.1.9). Catalysed by enoyl-[acyl-carrier protein] reductase I: fabI. Alternatively: Dodecanoyl-[acyl-carrier protein] + NADP+ <=> trans-Dodec-2-enoyl-[acp] + NADPH + H+ (R04725, EC 1.3.1.10). Catalysed by enoyl-[acyl-carrier protein] reductase I: fabI.
(21) Dodecanoyl-[acyl-carrier protein] + Malonyl-[acyl-carrier protein] <=> 3-Oxotetradecanoyl-[acp]. Dodecanoyl-[acyl-carrier protein] + Malonyl-[acyl-carrier protein] <=> 3-Oxotetradecanoyl-[acp] + CO2 + Acyl-carrier protein (R04726, EC 2.3.1.179, 2.3.1.41). Catalysed by 3-oxoacyl-[acyl-carrier-protein] synthase I: fabB; 3-oxoacyl-[acyl-carrier-protein] synthase II: fabF.
(22) 3-Oxotetradecanoyl-[acp] <=> (3R)-3-Hydroxytetradecanoyl-[acyl-carrier protein]. (3R)-3-Hydroxytetradecanoyl-[acyl-carrier protein] + NADP+ <=> 3-Oxotetradecanoyl-[acp] + NADPH + H+ (R04566, EC 1.1.1.100). Catalysed by 3-oxoacyl-[acyl-carrier protein] reductase: LAD35_01470, LAD35_05195, LAD35_09910, fabG.
(23) (3R)-3-Hydroxytetradecanoyl-[acyl-carrier protein] <=> trans-Tetradec-2-enoyl-[acp]. (3R)-3-Hydroxytetradecanoyl-[acyl-carrier protein] <=> trans-Tetradec-2-enoyl-[acp] + H2O (R04568, EC 4.2.1.59). Catalysed by 3-hydroxyacyl-[acyl-carrier protein] dehydratase / trans-2-decenoyl-[acyl-carrier protein] isomerase: fabA; 3-hydroxyacyl-[acyl-carrier-protein] dehydratase: fabZ.
(24) trans-Tetradec-2-enoyl-[acp] <=> Tetradecanoyl-[acp]. Tetradecanoyl-[acp] + NAD+ <=> trans-Tetradec-2-enoyl-[acp] + NADH + H+ (R04966, EC 1.3.1.9). Catalysed by enoyl-[acyl-carrier protein] reductase I: fabI. Alternatively: Tetradecanoyl-[acp] + NADP+ <=> trans-Tetradec-2-enoyl-[acp] + NADPH + H+ (R04967, EC 1.3.1.10). Catalysed by enoyl-[acyl-carrier protein] reductase I: fabI.
(25) Tetradecanoyl-[acp] + Malonyl-[acyl-carrier protein] <=> 3-Oxohexadecanoyl-[acp]. Tetradecanoyl-[acp] + Malonyl-[acyl-carrier protein] <=> 3-Oxohexadecanoyl-[acp] + CO2 + Acyl-carrier protein (R04968, EC 2.3.1.179, 2.3.1.41). Catalysed by 3-oxoacyl-[acyl-carrier-protein] synthase I: fabB; 3-oxoacyl-[acyl-carrier-protein] synthase II: fabF.
(26) 3-Oxohexadecanoyl-[acp] <=> (3R)-3-Hydroxypalmitoyl-[acyl-carrier protein]. (3R)-3-Hydroxypalmitoyl-[acyl-carrier protein] + NADP+ <=> 3-Oxohexadecanoyl-[acp] + NADPH + H+ (R04543, EC 1.1.1.100). Catalysed by 3-oxoacyl-[acyl-carrier protein] reductase: LAD35_01470, LAD35_05195, LAD35_09910, fabG.
(27) (3R)-3-Hydroxypalmitoyl-[acyl-carrier protein] <=> trans-Hexadec-2-enoyl-[acp]. (3R)-3-Hydroxypalmitoyl-[acyl-carrier protein] <=> trans-Hexadec-2-enoyl-[acp] + H2O (R04544, EC 4.2.1.59). Catalysed by 3-hydroxyacyl-[acyl-carrier protein] dehydratase / trans-2-decenoyl-[acyl-carrier protein] isomerase: fabA; 3-hydroxyacyl-[acyl-carrier-protein] dehydratase: fabZ.
(28) trans-Hexadec-2-enoyl-[acp] <=> Hexadecanoyl-[acp]. Hexadecanoyl-[acp] + NAD+ <=> trans-Hexadec-2-enoyl-[acp] + NADH + H+ (R04969, EC 1.3.1.9). Catalysed by enoyl-[acyl-carrier protein] reductase I: fabI. Alternatively: Hexadecanoyl-[acp] + NADP+ <=> trans-Hexadec-2-enoyl-[acp] + NADPH + H+ (R04970, EC 1.3.1.10). Catalysed by enoyl-[acyl-carrier protein] reductase I: fabI.

beta-Oxidation (module M00087, complete in this genome)
(1) Palmitoyl-CoA <=> trans-Hexadec-2-enoyl-CoA. Palmitoyl-CoA + FAD <=> trans-Hexadec-2-enoyl-CoA + FADH2 (R01279, EC 1.3.8.7, 1.3.8.8). Catalysed by acyl-CoA dehydrogenase: LAD35_00910, LAD35_12235, LAD35_19795, LAD35_20685, LAD35_21540; long-chain-acyl-CoA dehydrogenase: LAD35_20945.
(2) trans-Hexadec-2-enoyl-CoA <=> (S)-3-Hydroxyhexadecanoyl-CoA. (S)-3-Hydroxyhexadecanoyl-CoA <=> trans-Hexadec-2-enoyl-CoA + H2O (R04738, EC 4.2.1.17). Catalysed by enoyl-CoA hydratase: LAD35_03520.
(3) (S)-3-Hydroxyhexadecanoyl-CoA <=> 3-Oxopalmitoyl-CoA. (S)-3-Hydroxyhexadecanoyl-CoA + NAD+ <=> 3-Oxopalmitoyl-CoA + NADH + H+ (R04737, EC 1.1.1.35). Catalysed by 3-hydroxyacyl-CoA dehydrogenase: LAD35_16565, LAD35_21835.
(4) 3-Oxopalmitoyl-CoA <=> Tetradecanoyl-CoA + Acetyl-CoA. Tetradecanoyl-CoA + Acetyl-CoA <=> CoA + 3-Oxopalmitoyl-CoA (R03991, EC 2.3.1.16). Catalysed by acetyl-CoA acyltransferase: LAD35_16560, LAD35_20935, LAD35_21840.
(5) Tetradecanoyl-CoA <=> trans-Tetradec-2-enoyl-CoA. Tetradecanoyl-CoA + FAD <=> trans-Tetradec-2-enoyl-CoA + FADH2 (R03990, EC 1.3.8.7, 1.3.8.8). Catalysed by acyl-CoA dehydrogenase: LAD35_00910, LAD35_12235, LAD35_19795, LAD35_20685, LAD35_21540; long-chain-acyl-CoA dehydrogenase: LAD35_20945.
(6) trans-Tetradec-2-enoyl-CoA <=> (S)-3-Hydroxytetradecanoyl-CoA. (S)-3-Hydroxytetradecanoyl-CoA <=> trans-Tetradec-2-enoyl-CoA + H2O (R04740, EC 4.2.1.17). Catalysed by enoyl-CoA hydratase: LAD35_03520.
(7) (S)-3-Hydroxytetradecanoyl-CoA <=> 3-Oxotetradecanoyl-CoA. (S)-3-Hydroxytetradecanoyl-CoA + NAD+ <=> 3-Oxotetradecanoyl-CoA + NADH (R04739, EC 1.1.1.35). Catalysed by 3-hydroxyacyl-CoA dehydrogenase: LAD35_16565, LAD35_21835.
(8) 3-Oxotetradecanoyl-CoA <=> Lauroyl-CoA + Acetyl-CoA. Lauroyl-CoA + Acetyl-CoA <=> CoA + 3-Oxotetradecanoyl-CoA (R03858, EC 2.3.1.16). Catalysed by acetyl-CoA acyltransferase: LAD35_16560, LAD35_20935, LAD35_21840.
(9) Lauroyl-CoA <=> 2-trans-Dodecenoyl-CoA. Lauroyl-CoA + FAD <=> 2-trans-Dodecenoyl-CoA + FADH2 (R03857, EC 1.3.8.7, 1.3.8.8). Catalysed by acyl-CoA dehydrogenase: LAD35_00910, LAD35_12235, LAD35_19795, LAD35_20685, LAD35_21540; long-chain-acyl-CoA dehydrogenase: LAD35_20945.
(10) 2-trans-Dodecenoyl-CoA <=> (S)-3-Hydroxydodecanoyl-CoA. (S)-3-Hydroxydodecanoyl-CoA <=> 2-trans-Dodecenoyl-CoA + H2O (R04170, EC 4.2.1.17). Catalysed by enoyl-CoA hydratase: LAD35_03520.
(11) (S)-3-Hydroxydodecanoyl-CoA <=> 3-Oxododecanoyl-CoA. (S)-3-Hydroxydodecanoyl-CoA + NAD+ <=> 3-Oxododecanoyl-CoA + NADH + H+ (R04741, EC 1.1.1.35). Catalysed by 3-hydroxyacyl-CoA dehydrogenase: LAD35_16565, LAD35_21835.
(12) 3-Oxododecanoyl-CoA <=> Decanoyl-CoA + Acetyl-CoA. Decanoyl-CoA + Acetyl-CoA <=> CoA + 3-Oxododecanoyl-CoA (R04742, EC 2.3.1.16). Catalysed by acetyl-CoA acyltransferase: LAD35_16560, LAD35_20935, LAD35_21840.
(13) Decanoyl-CoA <=> trans-Dec-2-enoyl-CoA. Decanoyl-CoA + FAD <=> trans-Dec-2-enoyl-CoA + FADH2 (R04754, EC 1.3.8.7, 1.3.8.8). Catalysed by acyl-CoA dehydrogenase: LAD35_00910, LAD35_12235, LAD35_19795, LAD35_20685, LAD35_21540; long-chain-acyl-CoA dehydrogenase: LAD35_20945.
(14) trans-Dec-2-enoyl-CoA <=> (S)-Hydroxydecanoyl-CoA. (S)-Hydroxydecanoyl-CoA <=> trans-Dec-2-enoyl-CoA + H2O (R04744, EC 4.2.1.17). Catalysed by enoyl-CoA hydratase: LAD35_03520.
(15) (S)-Hydroxydecanoyl-CoA <=> 3-Oxodecanoyl-CoA. (S)-Hydroxydecanoyl-CoA + NAD+ <=> 3-Oxodecanoyl-CoA + NADH + H+ (R04743, EC 1.1.1.35). Catalysed by 3-hydroxyacyl-CoA dehydrogenase: LAD35_16565, LAD35_21835.
(16) 3-Oxodecanoyl-CoA <=> Octanoyl-CoA + Acetyl-CoA. Octanoyl-CoA + Acetyl-CoA <=> CoA + 3-Oxodecanoyl-CoA (R03778, EC 2.3.1.16). Catalysed by acetyl-CoA acyltransferase: LAD35_16560, LAD35_20935, LAD35_21840.
(17) Octanoyl-CoA <=> trans-Oct-2-enoyl-CoA. Octanoyl-CoA + FAD <=> trans-Oct-2-enoyl-CoA + FADH2 (R03777, EC 1.3.8.7, 1.3.8.8). Catalysed by acyl-CoA dehydrogenase: LAD35_00910, LAD35_12235, LAD35_19795, LAD35_20685, LAD35_21540; long-chain-acyl-CoA dehydrogenase: LAD35_20945.
(18) trans-Oct-2-enoyl-CoA <=> (S)-3-Hydroxyoctanoyl-CoA. (S)-3-Hydroxyoctanoyl-CoA <=> trans-Oct-2-enoyl-CoA + H2O (R04746, EC 4.2.1.17). Catalysed by enoyl-CoA hydratase: LAD35_03520.
(19) (S)-3-Hydroxyoctanoyl-CoA <=> 3-Oxooctanoyl-CoA. (S)-3-Hydroxyoctanoyl-CoA + NAD+ <=> 3-Oxooctanoyl-CoA + NADH + H+ (R04745, EC 1.1.1.35). Catalysed by 3-hydroxyacyl-CoA dehydrogenase: LAD35_16565, LAD35_21835.
(20) 3-Oxooctanoyl-CoA <=> Hexanoyl-CoA + Acetyl-CoA. Hexanoyl-CoA + Acetyl-CoA <=> CoA + 3-Oxooctanoyl-CoA (R04747, EC 2.3.1.16). Catalysed by acetyl-CoA acyltransferase: LAD35_16560, LAD35_20935, LAD35_21840.
(21) Hexanoyl-CoA <=> trans-Hex-2-enoyl-CoA. Hexanoyl-CoA + FAD <=> trans-Hex-2-enoyl-CoA + FADH2 (R04751, EC 1.3.8.1, 1.3.8.7, 1.3.8.8). Catalysed by butyryl-CoA dehydrogenase: LAD35_02795; acyl-CoA dehydrogenase: LAD35_00910, LAD35_12235, LAD35_19795, LAD35_20685, LAD35_21540; long-chain-acyl-CoA dehydrogenase: LAD35_20945.
(22) trans-Hex-2-enoyl-CoA <=> (S)-Hydroxyhexanoyl-CoA. (S)-Hydroxyhexanoyl-CoA <=> trans-Hex-2-enoyl-CoA + H2O (R04749, EC 4.2.1.17). Catalysed by enoyl-CoA hydratase: LAD35_03520.
(23) (S)-Hydroxyhexanoyl-CoA <=> 3-Oxohexanoyl-CoA. (S)-Hydroxyhexanoyl-CoA + NAD+ <=> 3-Oxohexanoyl-CoA + NADH + H+ (R04748, EC 1.1.1.35). Catalysed by 3-hydroxyacyl-CoA dehydrogenase: LAD35_16565, LAD35_21835.
(24) 3-Oxohexanoyl-CoA <=> Butanoyl-CoA + Acetyl-CoA. Acetyl-CoA + Butanoyl-CoA <=> CoA + 3-Oxohexanoyl-CoA (R01177, EC 2.3.1.16, 2.3.1.9). Catalysed by acetyl-CoA C-acetyltransferase: LAD35_00885, LAD35_02775, LAD35_10265, LAD35_10340, LAD35_11785, LAD35_16560, LAD35_18040; acetyl-CoA acyltransferase: LAD35_16560, LAD35_20935, LAD35_21840.
(25) Butanoyl-CoA <=> Crotonoyl-CoA. Butanoyl-CoA + FAD <=> FADH2 + Crotonoyl-CoA (R01175, EC 1.3.8.1, 1.3.8.7). Catalysed by butyryl-CoA dehydrogenase: LAD35_02795; acyl-CoA dehydrogenase: LAD35_00910, LAD35_12235, LAD35_19795, LAD35_20685, LAD35_21540.
(26) Crotonoyl-CoA <=> (S)-3-Hydroxybutanoyl-CoA. (S)-3-Hydroxybutanoyl-CoA <=> Crotonoyl-CoA + H2O (R03026, EC 4.2.1.17). Catalysed by enoyl-CoA hydratase: LAD35_03520.
(27) (S)-3-Hydroxybutanoyl-CoA <=> Acetoacetyl-CoA. (S)-3-Hydroxybutanoyl-CoA + NAD+ <=> Acetoacetyl-CoA + NADH + H+ (R01975, EC 1.1.1.35). Catalysed by 3-hydroxyacyl-CoA dehydrogenase: LAD35_16565, LAD35_21835.
(28) Acetoacetyl-CoA <=> Acetyl-CoA. 2 Acetyl-CoA <=> CoA + Acetoacetyl-CoA (R00238, EC 2.3.1.16, 2.3.1.9). Catalysed by acetyl-CoA C-acetyltransferase: LAD35_00885, LAD35_02775, LAD35_10265, LAD35_10340, LAD35_11785, LAD35_16560, LAD35_18040; acetyl-CoA acyltransferase: LAD35_16560, LAD35_20935, LAD35_21840.

Tetrahydrofolate biosynthesis, GTP => THF (module M00126, complete in this genome)
(1) GTP <=> Formamidopyrimidine nucleoside triphosphate. GTP + H2O <=> Formamidopyrimidine nucleoside triphosphate (R00428, EC 3.5.4.16). Catalysed by GTP cyclohydrolase IA: LAD35_16940.
(2) Formamidopyrimidine nucleoside triphosphate <=> 2,5-Diaminopyrimidine nucleoside triphosphate. Formamidopyrimidine nucleoside triphosphate + H2O <=> 2,5-Diaminopyrimidine nucleoside triphosphate + Formate (R05046, EC 3.5.4.16). Catalysed by GTP cyclohydrolase IA: LAD35_16940.
(3) 2,5-Diaminopyrimidine nucleoside triphosphate <=> 2,5-Diamino-6-(5'-triphosphoryl-3',4'-trihydroxy-2'-oxopentyl)-amino-4-oxopyrimidine (R05048, EC 3.5.4.16). Catalysed by GTP cyclohydrolase IA: LAD35_16940.
(4) 2,5-Diamino-6-(5'-triphosphoryl-3',4'-trihydroxy-2'-oxopentyl)-amino-4-oxopyrimidine <=> 7,8-Dihydroneopterin 3'-triphosphate. 7,8-Dihydroneopterin 3'-triphosphate + H2O <=> 2,5-Diamino-6-(5'-triphosphoryl-3',4'-trihydroxy-2'-oxopentyl)-amino-4-oxopyrimidine (R04639, EC 3.5.4.16). Catalysed by GTP cyclohydrolase IA: LAD35_16940.
(5) 7,8-Dihydroneopterin 3'-triphosphate <=> Dihydroneopterin phosphate. 7,8-Dihydroneopterin 3'-triphosphate + H2O <=> Dihydroneopterin phosphate + Diphosphate (R04638, EC 3.6.1.67). Catalysed by dihydroneopterin triphosphate diphosphatase: nudB (LAD35_16950).
(6) Dihydroneopterin phosphate <=> 7,8-Dihydroneopterin. Reaction R04621. No gene is listed for this step.
* Alternative to steps 5-6: 7,8-Dihydroneopterin 3'-triphosphate <=> 7,8-Dihydroneopterin. 7,8-Dihydroneopterin 3'-triphosphate + 3 H2O <=> 7,8-Dihydroneopterin + 3 Orthophosphate (R04620, EC 3.1.3.1). Catalysed by alkaline phosphatase D: LAD35_00365, LAD35_13740.
(7) 7,8-Dihydroneopterin <=> 6-(Hydroxymethyl)-7,8-dihydropterin. 7,8-Dihydroneopterin <=> Glycolaldehyde + 6-(Hydroxymethyl)-7,8-dihydropterin (R03504, EC 4.1.2.25). Catalysed by 7,8-dihydroneopterin aldolase/epimerase/oxygenase: LAD35_20765.
(8) 6-(Hydroxymethyl)-7,8-dihydropterin <=> 6-Hydroxymethyl-7,8-dihydropterin diphosphate. ATP + 6-(Hydroxymethyl)-7,8-dihydropterin <=> AMP + 6-Hydroxymethyl-7,8-dihydropterin diphosphate (R03503, EC 2.7.6.3). Catalysed by 2-amino-4-hydroxy-6-hydroxymethyldihydropteridine diphosphokinase: folK (LAD35_05770).
(9) From the product of step 7: 6-(Hydroxymethyl)-7,8-dihydropterin <=> Dihydropteroate. 6-(Hydroxymethyl)-7,8-dihydropterin + 4-Aminobenzoate <=> Dihydropteroate + H2O (R03066, EC 2.5.1.15). Catalysed by dihydropteroate synthase: folP (LAD35_14030).
(10) From the product of step 8: 6-Hydroxymethyl-7,8-dihydropterin diphosphate <=> Dihydropteroate. 6-Hydroxymethyl-7,8-dihydropterin diphosphate + 4-Aminobenzoate <=> Diphosphate + Dihydropteroate (R03067, EC 2.5.1.15). Catalysed by dihydropteroate synthase: folP.
(11) Dihydropteroate <=> Dihydrofolate. ATP + Dihydropteroate + L-Glutamate <=> ADP + Orthophosphate + Dihydrofolate (R02237, EC 6.3.2.12, 6.3.2.17). Catalysed by dihydrofolate synthase / folylpolyglutamate synthase: folC (LAD35_08415).
(12) Dihydrofolate <=> Tetrahydrofolate. Tetrahydrofolate + NAD+ <=> Dihydrofolate + NADH + H+ (R00936, EC 1.5.1.3). Catalysed by dihydrofolate reductase: LAD35_07285. Alternatively: Tetrahydrofolate + NADP+ <=> Dihydrofolate + NADPH + H+ (R00939, EC 1.5.1.3). Catalysed by dihydrofolate reductase: LAD35_07285.

Citrate cycle (TCA cycle, Krebs cycle) (module M00009, complete in this genome)
(1) Acetyl-CoA + Oxaloacetate <=> Citrate. Citrate + CoA <=> Acetyl-CoA + H2O + Oxaloacetate (R00351, EC 2.3.3.1, 2.3.3.5). Catalysed by citrate synthase: LAD35_06360, LAD35_14240; 2-methylcitrate synthase: prpC (LAD35_07870).
(2) Citrate <=> Isocitrate. Citrate <=> cis-Aconitate + H2O (R01325, EC 4.2.1.3). Catalysed by aconitate hydratase 2 / 2-methylisocitrate dehydratase: acnB (LAD35_06415); aconitate hydratase A / 2-methylisocitrate dehydratase: LAD35_05390. Then: Isocitrate <=> cis-Aconitate + H2O (R01900, EC 4.2.1.3). Catalysed by aconitate hydratase 2 / 2-methylisocitrate dehydratase: acnB; aconitate hydratase A / 2-methylisocitrate dehydratase: LAD35_05390. Alternatively: Citrate <=> Isocitrate (R01324, EC 4.2.1.3). Catalysed by aconitate hydratase 2 / 2-methylisocitrate dehydratase: acnB; aconitate hydratase A / 2-methylisocitrate dehydratase: LAD35_05390.
(3) Isocitrate <=> 2-Oxoglutarate. Isocitrate + NADP+ <=> Oxalosuccinate + NADPH + H+ (R01899, EC 1.1.1.42). Catalysed by isocitrate dehydrogenase: icd (LAD35_13410), LAD35_13420. Then: Oxalosuccinate <=> 2-Oxoglutarate + CO2 (R00268, EC 1.1.1.42). Catalysed by isocitrate dehydrogenase: icd, LAD35_13420. Alternatively: Isocitrate + NADP+ <=> 2-Oxoglutarate + CO2 + NADPH + H+ (R00267, EC 1.1.1.42). Catalysed by isocitrate dehydrogenase: icd, LAD35_13420.
(4) 2-Oxoglutarate + Enzyme N6-(lipoyl)lysine => [Dihydrolipoyllysine-residue succinyltransferase] S-succinyldihydrolipoyllysine. 2-Oxoglutarate + Thiamin diphosphate <=> 3-Carboxy-1-hydroxypropyl-ThPP + CO2 (R00621, EC 1.2.4.2). Catalysed by 2-oxoglutarate dehydrogenase E1 component: LAD35_07675. Then: 3-Carboxy-1-hydroxypropyl-ThPP + Enzyme N6-(lipoyl)lysine <=> [Dihydrolipoyllysine-residue succinyltransferase] S-succinyldihydrolipoyllysine + Thiamin diphosphate (R03316, EC 1.2.4.2). Catalysed by 2-oxoglutarate dehydrogenase E1 component: LAD35_07675. Alternatively: 2-Oxoglutarate + Enzyme N6-(lipoyl)lysine <=> [Dihydrolipoyllysine-residue succinyltransferase] S-succinyldihydrolipoyllysine + CO2 (R01700, EC 1.2.4.2). Catalysed by 2-oxoglutarate dehydrogenase E1 component: LAD35_07675.
(5) [Dihydrolipoyllysine-residue succinyltransferase] S-succinyldihydrolipoyllysine => Succinyl-CoA + Enzyme N6-(dihydrolipoyl)lysine. Succinyl-CoA + Enzyme N6-(dihydrolipoyl)lysine <=> CoA + [Dihydrolipoyllysine-residue succinyltransferase] S-succinyldihydrolipoyllysine (R02570, EC 2.3.1.61). Catalysed by 2-oxoglutarate dehydrogenase E2 component (dihydrolipoamide succinyltransferase): odhB (LAD35_07680).
(6) Enzyme N6-(dihydrolipoyl)lysine <=> Enzyme N6-(lipoyl)lysine. Enzyme N6-(dihydrolipoyl)lysine + NAD+ <=> Enzyme N6-(lipoyl)lysine + NADH + H+ (R07618, EC 1.8.1.4). Catalysed by dihydrolipoyl dehydrogenase: lpdA (LAD35_07690), lpdA (LAD35_10100).
(7) Succinyl-CoA <=> Succinate. ATP + Succinate + CoA <=> ADP + Orthophosphate + Succinyl-CoA (R00405, EC 6.2.1.5). Catalysed by succinyl-CoA synthetase alpha subunit: sucD (LAD35_19620); succinyl-CoA synthetase beta subunit: sucC (LAD35_19625). Alternatively: Succinyl-CoA + Acetate <=> Acetyl-CoA + Succinate (R10343, EC 2.8.3.18). Catalysed by succinyl-CoA:acetate CoA-transferase: LAD35_00790.
(8) Succinate <=> Fumarate. Quinone + Succinate <=> Hydroquinone + Fumarate (R02164, EC 1.3.5.1). Catalysed by succinate dehydrogenase flavoprotein subunit: sdhA (LAD35_06375); succinate dehydrogenase iron-sulfur subunit: LAD35_06370; succinate dehydrogenase cytochrome b subunit: sdhC (LAD35_06385); succinate dehydrogenase membrane anchor subunit: sdhD (LAD35_06380).
(9) Fumarate <=> (S)-Malate. (S)-Malate <=> Fumarate + H2O (R01082, EC 4.2.1.2). Catalysed by fumarate hydratase, class I: LAD35_15810; fumarate hydratase, class II: fumC (LAD35_15795).
(10) (S)-Malate <=> Oxaloacetate. (S)-Malate + NAD+ <=> Oxaloacetate + NADH + H+ (R00342, EC 1.1.1.37). Catalysed by malate dehydrogenase: LAD35_06395.

De novo purine biosynthesis, PRPP + glutamine => IMP (module M00048, complete in this genome)
(1) 5-Phospho-alpha-D-ribose 1-diphosphate + L-Glutamine <=> 5-Phosphoribosylamine. 5-Phosphoribosylamine + Diphosphate + L-Glutamate <=> L-Glutamine + 5-Phospho-alpha-D-ribose 1-diphosphate + H2O (R01072, EC 2.4.2.14). Catalysed by amidophosphoribosyltransferase: purF (LAD35_08430).
(2) 5-Phosphoribosylamine <=> 5'-Phosphoribosylglycinamide. ATP + 5-Phosphoribosylamine + Glycine <=> ADP + Orthophosphate + 5'-Phosphoribosylglycinamide (R04144, EC 6.3.4.13). Catalysed by phosphoribosylamine---glycine ligase: purD (LAD35_10525).
(3) 5'-Phosphoribosylglycinamide <=> 5'-Phosphoribosyl-N-formylglycinamide. 10-Formyltetrahydrofolate + 5'-Phosphoribosylglycinamide <=> Tetrahydrofolate + 5'-Phosphoribosyl-N-formylglycinamide (R04325, EC 2.1.2.2). Catalysed by phosphoribosylglycinamide formyltransferase 1: purN (LAD35_16660). Alternatively: Formate + ATP + 5'-Phosphoribosylglycinamide <=> ADP + Orthophosphate + 5'-Phosphoribosyl-N-formylglycinamide (R06974, EC 6.3.1.21). Catalysed by phosphoribosylglycinamide formyltransferase 2: purT (LAD35_20555).
(4) 5'-Phosphoribosyl-N-formylglycinamide <=> 2-(Formamido)-N1-(5'-phosphoribosyl)acetamidine. ATP + 5'-Phosphoribosyl-N-formylglycinamide + L-Glutamine + H2O <=> ADP + Orthophosphate + 2-(Formamido)-N1-(5'-phosphoribosyl)acetamidine + L-Glutamate (R04463, EC 6.3.5.3). Catalysed by phosphoribosylformylglycinamidine synthase: purL (LAD35_13235).
(5) 2-(Formamido)-N1-(5'-phosphoribosyl)acetamidine <=> Aminoimidazole ribotide. ATP + 2-(Formamido)-N1-(5'-phosphoribosyl)acetamidine <=> ADP + Orthophosphate + Aminoimidazole ribotide (R04208, EC 6.3.3.1). Catalysed by phosphoribosylformylglycinamidine cyclo-ligase: purM (LAD35_05750).
(6) Aminoimidazole ribotide <=> 5-Carboxyamino-1-(5-phospho-D-ribosyl)imidazole. ATP + Aminoimidazole ribotide + HCO3- <=> ADP + Orthophosphate + 5-Carboxyamino-1-(5-phospho-D-ribosyl)imidazole (R07404, EC 6.3.4.18). Catalysed by 5-(carboxyamino)imidazole ribonucleotide synthase: LAD35_19110.
(7) 5-Carboxyamino-1-(5-phospho-D-ribosyl)imidazole <=> 1-(5-Phospho-D-ribosyl)-5-amino-4-imidazolecarboxylate (R07405, EC 5.4.99.18). Catalysed by 5-(carboxyamino)imidazole ribonucleotide mutase: purE (LAD35_19105).
(8) 1-(5-Phospho-D-ribosyl)-5-amino-4-imidazolecarboxylate <=> 1-(5'-Phosphoribosyl)-5-amino-4-(N-succinocarboxamide)-imidazole. ATP + 1-(5-Phospho-D-ribosyl)-5-amino-4-imidazolecarboxylate + L-Aspartate <=> ADP + Orthophosphate + 1-(5'-Phosphoribosyl)-5-amino-4-(N-succinocarboxamide)-imidazole (R04591, EC 6.3.2.6). Catalysed by phosphoribosylaminoimidazole-succinocarboxamide synthase: LAD35_02545.
(9) 1-(5'-Phosphoribosyl)-5-amino-4-(N-succinocarboxamide)-imidazole <=> 1-(5'-Phosphoribosyl)-5-amino-4-imidazolecarboxamide. 1-(5'-Phosphoribosyl)-5-amino-4-(N-succinocarboxamide)-imidazole <=> Fumarate + 1-(5'-Phosphoribosyl)-5-amino-4-imidazolecarboxamide (R04559, EC 4.3.2.2). Catalysed by adenylosuccinate lyase: purB (LAD35_19560).
(10) 1-(5'-Phosphoribosyl)-5-amino-4-imidazolecarboxamide <=> 1-(5'-Phosphoribosyl)-5-formamido-4-imidazolecarboxamide. 10-Formyltetrahydrofolate + 1-(5'-Phosphoribosyl)-5-amino-4-imidazolecarboxamide <=> Tetrahydrofolate + 1-(5'-Phosphoribosyl)-5-formamido-4-imidazolecarboxamide (R04560, EC 2.1.2.3). Catalysed by phosphoribosylaminoimidazolecarboxamide formyltransferase / IMP cyclohydrolase: purH (LAD35_03590).
(11) 1-(5'-Phosphoribosyl)-5-formamido-4-imidazolecarboxamide <=> IMP. IMP + H2O <=> 1-(5'-Phosphoribosyl)-5-formamido-4-imidazolecarboxamide (R01127, EC 3.5.4.10). Catalysed by phosphoribosylaminoimidazolecarboxamide formyltransferase / IMP cyclohydrolase: purH.

Valine/isoleucine biosynthesis, pyruvate => valine / 2-oxobutanoate => isoleucine (module M00019, complete in this genome)
(1) Pyruvate <=> (S)-2-Acetolactate. (S)-2-Acetolactate + CO2 <=> 2 Pyruvate (R00226, EC 2.2.1.6). Catalysed by acetolactate synthase I/II/III large subunit: LAD35_04635, LAD35_08330, LAD35_13330, LAD35_19230; acetolactate synthase I/III small subunit: ilvN (LAD35_13325).
(2) (S)-2-Acetolactate <=> 3-Hydroxy-3-methyl-2-oxobutanoic acid (R05071, EC 1.1.1.86). Catalysed by ketol-acid reductoisomerase: ilvC (LAD35_13320).
(3) 3-Hydroxy-3-methyl-2-oxobutanoic acid => (R)-2,3-Dihydroxy-3-methylbutanoate. (R)-2,3-Dihydroxy-3-methylbutanoate + NADP+ <=> 3-Hydroxy-3-methyl-2-oxobutanoic acid + NADPH + H+ (R04440, EC 1.1.1.86). Catalysed by ketol-acid reductoisomerase: ilvC.
* Alternative to steps 2-3: (S)-2-Acetolactate => (R)-2,3-Dihydroxy-3-methylbutanoate. (R)-2,3-Dihydroxy-3-methylbutanoate + NADP+ <=> (S)-2-Acetolactate + NADPH + H+ (R04439, EC 1.1.1.86). Catalysed by ketol-acid reductoisomerase: ilvC.
(4) (R)-2,3-Dihydroxy-3-methylbutanoate <=> 3-Methyl-2-oxobutanoic acid. (R)-2,3-Dihydroxy-3-methylbutanoate <=> 3-Methyl-2-oxobutanoic acid + H2O (R04441, EC 4.2.1.9). Catalysed by dihydroxy-acid dehydratase: ilvD (LAD35_05545).
(5) 3-Methyl-2-oxobutanoic acid <=> L-Valine. L-Valine + 2-Oxoglutarate <=> 3-Methyl-2-oxobutanoic acid + L-Glutamate (R01214, EC 2.6.1.42). Catalysed by branched-chain amino acid aminotransferase: LAD35_01250.
(6) New starting compound: 2-Oxobutanoate <=> (S)-2-Aceto-2-hydroxybutanoate. Pyruvate + 2-Oxobutanoate <=> (S)-2-Aceto-2-hydroxybutanoate + CO2 (R08648, EC 2.2.1.6). Catalysed by acetolactate synthase I/II/III large subunit: LAD35_04635, LAD35_08330, LAD35_13330, LAD35_19230; acetolactate synthase I/III small subunit: ilvN.
(7) (S)-2-Aceto-2-hydroxybutanoate <=> (R)-3-Hydroxy-3-methyl-2-oxopentanoate (R05069, EC 1.1.1.86). Catalysed by ketol-acid reductoisomerase: ilvC.
(8) (R)-3-Hydroxy-3-methyl-2-oxopentanoate => (R)-2,3-Dihydroxy-3-methylpentanoate. (R)-2,3-Dihydroxy-3-methylpentanoate + NADP+ <=> (R)-3-Hydroxy-3-methyl-2-oxopentanoate + NADPH + H+ (R05068, EC 1.1.1.86). Catalysed by ketol-acid reductoisomerase: ilvC.
(9) (R)-2,3-Dihydroxy-3-methylpentanoate <=> (S)-3-Methyl-2-oxopentanoic acid. (R)-2,3-Dihydroxy-3-methylpentanoate <=> (S)-3-Methyl-2-oxopentanoic acid + H2O (R05070, EC 4.2.1.9). Catalysed by dihydroxy-acid dehydratase: ilvD.
